Fructose and mannose metabolism in Bacillus cereus (strain B4264)
Subsystem of Path2Models BMID000000141991, a genome-scale metabolic model of Bacillus cereus (strain B4264). It holds 19 reactions and 21 genes.
The model assigns no subsystems; reactions are grouped by the KEGG pathway of their KEGG reaction, so a group may be only a fragment of its pathway. Arrows are two-way because the pipeline did not curate directions.

- D-fructofuranose 1,6-bisphosphate(4-) <-> D-glyceraldehyde 3-phosphate + glycerone phosphate in the intracellular. D-fructose-1,6-bisphosphate D-glyceraldehyde-3-phosphate-lyase (glycerone-phosphate-forming) (EC 4.1.2.13), encoded by BCB4264_A5458 or MetaCyc_GI1K_2958_MONOMER or MetaCyc_GI1K_5409_MONOMER.
- glycerone phosphate <-> D-glyceraldehyde 3-phosphate in the intracellular. D-glyceraldehyde-3-phosphate aldose-ketose-isomerase (EC 5.3.1.1), encoded by BCB4264_A5251 or MetaCyc_GI1K_5204_MONOMER.
- D-glyceraldehyde + glycerone phosphate <-> D-fructofuranose 1-phosphate(2-) in the intracellular. D-Fructose 1-phosphate D-glyceraldehyde-3-phosphate-lyase (EC 4.1.2.13), encoded by BCB4264_A5458 or MetaCyc_GI1K_2958_MONOMER or MetaCyc_GI1K_5409_MONOMER.
- 2 H(+) + Protein histidine + D-fructofuranose 1-phosphate(2-) <-> beta-D-fructofuranose + Protein N(pi)-phospho-L-histidine in the intracellular. Protein-N(pai)-phosphohistidine:sugar N(pai)-phosphotransferase (EC 2.7.1.69), encoded by BCB4264_A3816.
- H(+) + ADP + beta-D-fructofuranose 6-phosphate(2-) <-> beta-D-fructofuranose + ATP in the intracellular. ATP:D-fructose 6-phosphotransferase (EC 2.7.1.1, 2.7.1.4), encoded by BCB4264_A0808.
- H(+) + ADP + D-fructofuranose 1-phosphate(2-) <-> beta-D-fructofuranose + ATP in the intracellular. ATP:D-fructose 1-phosphotransferase (EC 2.7.1.3), encoded by BCB4264_A3816.
- H(+) + D-fructofuranose 1,6-bisphosphate(4-) + ADP <-> ATP + D-fructofuranose 1-phosphate(2-) in the intracellular. ATP:D-fructose-1-phosphate 6-phosphotransferase (EC 2.7.1.56), encoded by BCB4264_A3817 or MetaCyc_GI1K_3788_MONOMER.
- (S)-lactaldehyde + glycerone phosphate <-> L-fuculose 1-phosphate(2-) in the intracellular. L-Fuculose-1-phosphate lactaldehyde-lyase (EC 4.1.2.17), encoded by BCB4264_A0395 or MetaCyc_GI1K_395_MONOMER.
- H(+) + D-fructofuranose 1,6-bisphosphate(4-) + ADP <-> ATP + beta-D-fructofuranose 6-phosphate(2-) in the intracellular. ATP:D-fructose-6-phosphate 1-phosphotransferase (EC 2.7.1.11), encoded by BCB4264_A4709 or BCB4264_A5105 or BCB4264_A5456 or MetaCyc_GI1K_4665_MONOMER.
- H2O + D-fructofuranose 1,6-bisphosphate(4-) <-> beta-D-fructofuranose 6-phosphate(2-) + phosphate in the intracellular. D-Fructose-1,6-bisphosphate 1-phosphohydrolase (EC 3.1.3.11), encoded by BCB4264_A5105 or BCB4264_A5456 or BCB4264_A4709 or MetaCyc_GI1K_5060_MONOMER or MetaCyc_GI1K_5407_MONOMER.
- H(+) + D-fructofuranose 1,6-bisphosphate(4-) + phosphate <-> diphosphate(3-) + beta-D-fructofuranose 6-phosphate(2-) in the intracellular. diphosphate:D-fructose-6-phosphate 1-phosphotransferase (EC 2.7.1.90), encoded by BCB4264_A4709 or BCB4264_A5105 or BCB4264_A5456.
- beta-D-fructofuranose 6-phosphate(2-) <-> D-mannopyranose 6-phosphate(2-) in the intracellular. D-mannose-6-phosphate aldose-ketose-isomerase (EC 5.3.1.8), no gene assigned.
- alpha-D-mannose 1-phosphate(2-) <-> D-mannopyranose 6-phosphate(2-) in the intracellular. D-mannose 6-phosphate 1,6-phosphomutase (EC 5.4.2.8), encoded by BCB4264_A4381 or MetaCyc_GI1K_5006_MONOMER.
- H(+) + GTP + alpha-D-mannose 1-phosphate(2-) <-> diphosphate(3-) + GDP-alpha-D-mannose in the intracellular. GTP:alpha-D-mannose-1-phosphate guanylyltransferase (EC 2.7.7.13), encoded by BCB4264_A4381.
- GDP(2-) + 1,4-beta-D-Mannan <-> 1,4-beta-D-Mannan + GDP-alpha-D-mannose in the intracellular. GDPmannose:mannan 1,4-beta-D-mannosyltransferase (EC 2.4.1.-), encoded by BCB4264_A5545.
- mannan + GDP-alpha-D-mannose <-> mannan + GDP(2-) in the intracellular. R00887 (EC 2.4.1.-), encoded by BCB4264_A5545.
- H(+) + GDP-alpha-D-mannose + phosphate <-> H(+) + GDP(2-) + alpha-D-mannose 1-phosphate(2-) in the intracellular. GDP:D-mannose-1-phosphate guanylyltransferase (EC 2.7.7.22), encoded by BCB4264_A4381.
- H(+) + NADPH + L-sorbose 1-phosphate <-> D-glucitol 6-phosphate + NADP(+) in the intracellular. R03234 (EC 1.1.1.-), encoded by BCB4264_A3819.
- L-rhamnofuranose <-> L-rhamnopyranose in the intracellular. R02438, no gene assigned.